Glycolysis/gluconeogenesis in Salmonella enterica subsp enterica serovar Enteritidis str CDC 2010K 1444
Subsystem of AGORA2 Salmonella enterica subsp enterica serovar Enteritidis str CDC 2010K 1444, a genome-scale metabolic model of Salmonella enterica subsp enterica serovar Enteritidis str CDC 2010K 1444, version 2.01. It holds 35 reactions and 36 genes.

reaction | equation | compartment | EC | gene rule | PMID
6-phospho-beta-glucosidase | H2O + Salicin 6-phosphate → 2-(Hydroxymethyl)phenol + D-Glucose 6-phosphate | cytosol | 3.2.1.86 | SEEE1444_RS44895 | -
alpha-D-Glucose 6-phosphate ketol-isomerase | D-Glucose 6-phosphate ⇌ beta-D-glucose 6-phosphate | cytosol | 5.3.1.9 | SEEE1444_RS28180 | -
beta-D-Glucose 6-phosphate ketol-isomerase | beta-D-glucose 6-phosphate ⇌ D-Fructose 6-phosphate | cytosol | 5.3.1.9 | SEEE1444_RS28180 | -
Phosphofructokinase | ATP + D-Fructose 6-phosphate → ADP + D-Fructose 1,6-bisphosphate + H+ | cytosol | 2.7.1.11 | 886716.3.2416_23.peg or 886716.3.451_22.peg | -
Fructose-Bisphosphate Aldolase | D-Fructose 1,6-bisphosphate ⇌ Dihydroxyacetone phosphate + Glyceraldehyde 3-phosphate | cytosol | 4.1.2.13 | 886716.3.2809_4.peg or 886716.3.4477_5.peg | -
Triose-Phosphate Isomerase | Dihydroxyacetone phosphate ⇌ Glyceraldehyde 3-phosphate | cytosol | 5.3.1.1 | 886716.3.471_45.peg | -
Glyceraldehyde-3-Phosphate Dehydrogenase | Glyceraldehyde 3-phosphate + NAD+ + phosphate ⇌ 3-Phospho-D-glyceroyl phosphate + H+ + NADH | cytosol | 1.2.1.12, 1.2.1.59 | - | -
Acylphosphatase | 3-Phospho-D-glyceroyl phosphate + H2O → 3-Phospho-D-glycerate + H+ + phosphate | cytosol | 3.6.1.7 | SEEE1444_RS40865 | -
Phosphoglycerate Kinase | 3-Phospho-D-glycerate + ATP ⇌ 3-Phospho-D-glyceroyl phosphate + ADP | cytosol | 2.7.2.3 | 886716.3.4478_30.peg | -
D-Glyceraldehyde-3-phosphate:NADP+ oxidoreductase(phosphorylating) | Glyceraldehyde 3-phosphate + NADP+ + phosphate ⇌ 3-Phospho-D-glyceroyl phosphate + H+ + NADPH | cytosol | 1.2.1.13, 1.2.1.59 | 886716.3.2214_12.peg or 886716.3.89_12.peg | -
Phosphoglycerate Mutase | D-Glycerate 2-phosphate ⇌ 3-Phospho-D-glycerate | cytosol | 5.4.2.1, 5.4.2.11, 5.4.2.12 | 886716.3.3478_33.peg or 886716.3.3967_33.peg or 886716.3.4195_34.peg | -
Fructose-Bisphosphatase | D-Fructose 1,6-bisphosphate + H2O → D-Fructose 6-phosphate + phosphate | cytosol | 3.1.3.11 | 886716.3.1052_8.peg or 886716.3.475_10.peg | -
Glucose-6-Phosphate Isomerase | D-Glucose 6-phosphate ⇌ D-Fructose 6-phosphate | cytosol | 5.3.1.9 | 886716.3.853_27.peg | -
Phosphoglucomutase | D-Glucose 1-phosphate ⇌ D-Glucose 6-phosphate | cytosol | 5.4.2.2, 5.4.2.5, 5.4.2.8 | SEEE1444_RS31485 | -
Salicin 6 phosphate glucohydrolase | H2O + Salicin 6-phosphate → 2-(Hydroxymethyl)phenol + beta-D-glucose 6-phosphate | cytosol | 3.2.1.86 | SEEE1444_RS44895 | -
Arbutin 6-phosphate glucohydrolase | Arbutin 6-phosphate + H2O → D-Glucose 6-phosphate + Hydroquinone | cytosol | 3.2.1.86 | SEEE1444_RS44895 | -
Arbutin 6-phosphate glucohydrolase | Arbutin 6-phosphate + H2O → beta-D-glucose 6-phosphate + Hydroquinone | cytosol | 3.2.1.86 | SEEE1444_RS44895 | -
alcohol dehydrogenase (ethanol) | Ethanol + NAD+ ⇌ Acetaldehyde + H+ + NADH | cytosol | 1.1.1.1, 1.1.1.71 | SEEE1444_RS34350 or SEEE1444_RS33345 or SEEE1444_RS29360 | -
Aldehyde Dehydrogenase (Acetaldehyde, NAD) | Acetaldehyde + H2O + NAD+ → Acetate + 2 H+ + NADH | cytosol | 1.2.1.3, 1.2.1.5 | SEEE1444_RS45285 | -
Acetyl Coenzyme A Synthetase | Acetate + ATP + CoA → Acetyl-CoA + AMP + Diphosphate | cytosol | 6.2.1.1 | SEEE1444_RS28440 | -
pyruvate dehydrogenase (dihydrolipoamide) reversible | S-Acetyldihydrolipoamide + CoA ⇌ Acetyl-CoA + dihydrolipoamide | cytosol | 2.3.1.12 | SEEE1444_RS27570 | -
pyruvate dehydrogenase (dihydrolipoamide dehydrogenase) | dihydrolipoamide + NAD+ → H+ + lipoamide + NADH | cytosol | 1.8.1.4 | SEEE1444_RS30845 | -
Thiamin diphosphate carboxylase | Acetaldehyde + Thiamine diphosphate ⇌ Hydroxy ethyl Thiamin diphosphate | cytosol | - | SEEE1444_RS24990 | -
aldehyde dehydrogenase D glyceraldehyde NAD | D-Glyceraldehyde + H2O + NAD+ → D-glycerate + 2 H+ + NADH | cytosol | - | SEEE1444_RS45285 | -
6-phospho-beta-glucosidase | 6-Phospho-beta-D-glucosyl-(1,4)-D-glucose + H2O → D-Glucose 6-phosphate + D-glucose | cytosol | 3.2.1.86 | SEEE1444_RS44895 | -
aldose 1-epimerase (glucose), reversible | beta D-glucose ⇌ D-glucose | cytosol | 5.1.3.3 | SEEE1444_RS40360 | -
Hexokinase (D-Glucose:ATP) | ATP + D-glucose → ADP + D-Glucose 6-phosphate + H+ | cytosol | 2.7.1.1, 2.7.1.2 | SEEE1444_RS25000 | -
Enolase | D-Glycerate 2-phosphate ⇌ H2O + Phosphoenolpyruvate | cytosol | 4.2.1.11 | 886716.3.4345_3.peg | -
Pyruvate Kinase | ADP + H+ + Phosphoenolpyruvate → ATP + Pyruvate | cytosol | 2.7.1.40 | 886716.3.2362_36.peg or 886716.3.3766_36.peg | -
L-Lactate Dehydrogenase | L-lactate + NAD+ ⇌ H+ + NADH + Pyruvate | cytosol | 1.1.1.27 | SEEE1444_RS43725 | -
phosphoenolpyruvate synthase | ATP + H2O + Pyruvate → AMP + 2 H+ + Phosphoenolpyruvate + phosphate | cytosol | 2.7.9.2 | SEEE1444_RS35395 | -
fructose-1-phosphate kinase | ATP + D-Fructose 1-phosphate → ADP + D-Fructose 1,6-bisphosphate + H+ | cytosol | 2.7.1.56 | SEEE1444_RS37675 and unknown gene | -
glucose-1-phosphate adenylyltransferase | ATP + D-Glucose 1-phosphate + H+ → ADP alpha-D-glucoside(2-) + Diphosphate | cytosol | 2.7.7.27 | unknown gene and SEEE1444_RS39245 | -
ATPD-glucose 6-phosphotransferase | ATP + beta D-glucose → ADP + beta-D-glucose 6-phosphate + H+ | cytosol | 2.7.1.1 | SEEE1444_RS25000 | -
Phosphofructokinase | ATP + D-Tagatose 6-phosphate → ADP + H+ + D-Tagatose 1,6-biphosphate | cytosol | 2.7.1.11 | (unknown gene and SEEE1444_RS37675) or SEEE1444_RS26285 | -

Genes: SEEE1444_RS44895, SEEE1444_RS28440, SEEE1444_RS40865, SEEE1444_RS34350, SEEE1444_RS33345, SEEE1444_RS29360, SEEE1444_RS45285, 886716.3.4345_3.peg, 886716.3.2809_4.peg, 886716.3.4477_5.peg, 886716.3.1052_8.peg, 886716.3.475_10.peg, SEEE1444_RS37675, SEEE1444_RS28180, SEEE1444_RS40360, 886716.3.2214_12.peg, 886716.3.89_12.peg, SEEE1444_RS39245, SEEE1444_RS25000, SEEE1444_RS43725, SEEE1444_RS27570, SEEE1444_RS30845, 886716.3.2416_23.peg, 886716.3.451_22.peg, SEEE1444_RS26285, 886716.3.853_27.peg, 886716.3.4478_30.peg, 886716.3.3478_33.peg, 886716.3.3967_33.peg, 886716.3.4195_34.peg, SEEE1444_RS31485, SEEE1444_RS35395, 886716.3.2362_36.peg, 886716.3.3766_36.peg, SEEE1444_RS24990, 886716.3.471_45.peg